One subsystem of Path2Models BMID000000141024, a genome-scale metabolic model of Streptococcus pneumoniae (strain Taiwan19F-14): 2 reactions and 2 genes.
The model assigns no subsystems; reactions are grouped by the KEGG pathway of their KEGG reaction, so a group may be only a fragment of its pathway. Arrows are two-way because the pipeline did not curate directions.

1. Prephenate:NAD+ oxidoreductase(decarboxylating), EC 1.3.1.12, 1.3.1.43, 1.3.1.52
   prephenate + NAD(+) ⇌ NADH(2-) + CO(2) + 3-(4-hydroxyphenyl)pyruvate  (intracellular)
   Genes: SPT_0900 or MetaCyc_GI07_879_MONOMER
   KEGG R01728

2. L-tyrosine:2-oxoglutarate aminotransferase, EC 2.6.1.1, 2.6.1.5, 2.6.1.57, 2.6.1.9
   2-oxoglutarate + L-tyrosine zwitterion ⇌ 3-(4-hydroxyphenyl)pyruvate + L-glutamate  (intracellular)
   KEGG R00734

Subsystem: Novobiocin biosynthesis